A KEGG organism pathway
Organism: Escherichia coli O78:H11:K80 H10407 (ETEC) (Prokaryotes > Bacteria > Enterobacteria > Escherichia)
Genes are placed on KEGG's reference pathway by orthology. The organism may not use every step.

Reactions
* 3-Chloro-2-methyldienelactone => 3-Chloro-2-methylmaleylacetate. 3-Chloro-2-methyldienelactone + H2O <=> 3-Chloro-2-methylmaleylacetate (R09220, EC 3.1.1.45). Catalysed by carboxymethylenebutenolidase: ETEC_4107.
* 2-Chloro-5-methyl-cis-dienelactone => 2-Chloro-5-methylmaleylacetate. 2-Chloro-5-methyl-cis-dienelactone + H2O <=> 2-Chloro-5-methylmaleylacetate (R09222, EC 3.1.1.45). Catalysed by carboxymethylenebutenolidase: ETEC_4107.

Name of this pathway: Toluene degradation - Escherichia coli O78:H11:K80 H10407 (ETEC)
KEGG pathway elh00623
Class: Metabolism > Xenobiotics biodegradation and metabolism
